One subsystem of Lactobacillus kefiranofaciens ZW3 (Tjmoutinho/Lactobacillus), a genome-scale metabolic model of Lactobacillus kefiranofaciens ZW3: 6 reactions and 4 genes.
The model file names no subsystems; reactions are grouped by the subsystem or pathway that their identifiers have in BiGG, VMH, KEGG or MetaCyc, so a group may be only a fragment of its pathway.

1. D-erythrose 4-phosphate:NAD+ oxidoreductase, EC 1.2.1.72
   H2O + NAD + D-Erythrose4-phosphate -> NADH + 2 H+ + 4-Phosphoerythronate  (cytosol)
   Genes: 1033837_._3_._peg_._1269

2. ATP:pyridoxal 5'-phosphotransferase, EC 2.7.1.35
   ATP + Pyridoxal <-> ADP + Pyridoxal phosphate + H+  (cytosol)
   Genes: 1033837_._3_._peg_._948 or 1033837_._3_._peg_._715

3. O-Phospho-4-hydroxy-L-threonine phospho-lyase (adding water), EC 4.2.3.1
   H2O + 4-(Phosphonooxy)-threonine -> Phosphate + 4-Hydroxy-L-threonine  (cytosol)
   Genes: 1033837_._3_._peg_._713

4. ATP:pyridoxine 5'-phosphotransferase, EC 2.7.1.-, 2.7.1.35
   ATP + Pyridoxol <-> ADP + H+ + Pyridoxine phosphate  (cytosol)
   Genes: 1033837_._3_._peg_._948 or 1033837_._3_._peg_._715

5. ATP:pyridoxal 5'-phosphotransferase, EC 2.7.1.35
   ATP + PM <-> ADP + H+ + Pyridoxamine phosphate  (cytosol)
   Genes: 1033837_._3_._peg_._948 or 1033837_._3_._peg_._715

6. Pyridoxal 5-phosphate synthase
   L-Glutamine + Glyceraldehyde3-phosphate + D-Ribulose5-phosphate -> 3 H2O + Phosphate + Pyridoxal phosphate + L-Glutamate + H+  (cytosol)

Subsystem: Vitamin B6 metabolism